GPB:bin_000082 (msysbio/microbetag): Nicotinate and nicotinamide metabolism
Organism: an organism or community that the file does not name
3 reactions and 2 genes.
The model file names no subsystems; reactions are grouped by the subsystem or pathway that their identifiers have in BiGG, VMH, KEGG or MetaCyc, so a group may be only a fragment of its pathway.

- L-Aspartate + NAD+ → 2 H+ + Iminoaspartate + NADH in the cytosol. L-aspartate oxidase (EC 1.4.1.21), encoded by GPB_bin_000082_GPB_bin_000082_contig_000001_1393. Rhea 42440, 42441; KEGG R07410; MetaNetX MNXR96089.
- L-Aspartate + NADP+ → 2 H+ + Iminoaspartate + NADPH in the cytosol. L-aspartate oxidase (EC 1.4.1.21), encoded by GPB_bin_000082_GPB_bin_000082_contig_000001_1393. Rhea 42444, 42445; KEGG R07407; MetaNetX MNXR96090.
- H+ + Nicotinate + 5-Phospho-alpha-D-ribose 1-diphosphate ⇌ Nicotinate D-ribonucleotide + Diphosphate in the cytosol. NAPRTase (rev) (EC 2.4.2.11), encoded by GPB_bin_000082_GPB_bin_000082_contig_000001_202. Rhea 13393, 13394; MetaNetX MNXR101910.

Genes: GPB_bin_000082_GPB_bin_000082_contig_000001_1393, GPB_bin_000082_GPB_bin_000082_contig_000001_202